Microbial metabolism in diverse environments - Pseudomonas chlororaphis subsp. aurantiaca (part 1 of 3)
KEGG pathway pcp01120
Organism: Pseudomonas chlororaphis subsp. aurantiaca (Prokaryotes > Bacteria > other Gammaproteobacteria > Pseudomonas)
Projected from a reference pathway through KEGG orthologs, so not all of it need apply to this organism.
Class: Pathway map

## Pentose phosphate pathway (Pentose phosphate cycle) (module M00004, complete in this genome)
1) beta-D-Glucose 6-phosphate <=> D-Glucono-1,5-lactone 6-phosphate. beta-D-Glucose 6-phosphate + NADP+ <=> D-Glucono-1,5-lactone 6-phosphate + NADPH + H+ (R02736, EC 1.1.1.363, 1.1.1.49). Catalysed by glucose-6-phosphate 1-dehydrogenase: JM49_07865, JM49_16090. Alternatively: beta-D-Glucose 6-phosphate + NAD+ <=> D-Glucono-1,5-lactone 6-phosphate + NADH + H+ (R10907, EC 1.1.1.363). Catalysed by glucose-6-phosphate 1-dehydrogenase: JM49_07865, JM49_16090.
2) D-Glucono-1,5-lactone 6-phosphate <=> 6-Phospho-D-gluconate. D-Glucono-1,5-lactone 6-phosphate + H2O <=> 6-Phospho-D-gluconate (R02035, EC 3.1.1.31). Catalysed by 6-phosphogluconolactonase: JM49_07870; 6-phosphogluconolactonase: JM49_16835.
3) 6-Phospho-D-gluconate <=> D-Ribulose 5-phosphate. 6-Phospho-D-gluconate + NADP+ <=> D-Ribulose 5-phosphate + CO2 + NADPH + H+ (R01528, EC 1.1.1.44). Catalysed by 6-phosphogluconate dehydrogenase: JM49_16095. Alternatively: 6-Phospho-D-gluconate + NAD+ <=> D-Ribulose 5-phosphate + CO2 + NADH + H+ (R10221, EC 1.1.1.343). Catalysed by 6-phosphogluconate dehydrogenase: JM49_16095.
4) D-Ribulose 5-phosphate <=> D-Xylulose 5-phosphate (R01529, EC 5.1.3.1). Catalysed by ribulose-phosphate 3-epimerase: JM49_03205.
5) From the product of step 3: D-Ribulose 5-phosphate <=> D-Ribose 5-phosphate. D-Ribose 5-phosphate <=> D-Ribulose 5-phosphate (R01056, EC 5.3.1.6). Catalysed by ribose 5-phosphate isomerase A: JM49_01830.
6) D-Ribose 5-phosphate + D-Xylulose 5-phosphate <=> Sedoheptulose 7-phosphate + D-Glyceraldehyde 3-phosphate. Sedoheptulose 7-phosphate + D-Glyceraldehyde 3-phosphate <=> D-Ribose 5-phosphate + D-Xylulose 5-phosphate (R01641, EC 2.2.1.1). Catalysed by transketolase: JM49_02450.
7) Sedoheptulose 7-phosphate + D-Glyceraldehyde 3-phosphate <=> D-Erythrose 4-phosphate + D-Fructose 6-phosphate (R08575, EC 2.2.1.2). Catalysed by transaldolase: JM49_20335.
8) D-Erythrose 4-phosphate + D-Xylulose 5-phosphate <=> D-Fructose 6-phosphate + D-Glyceraldehyde 3-phosphate. D-Fructose 6-phosphate + D-Glyceraldehyde 3-phosphate <=> D-Erythrose 4-phosphate + D-Xylulose 5-phosphate (R01067, EC 2.2.1.1). Catalysed by transketolase: JM49_02450.
9) D-Fructose 6-phosphate <=> alpha-D-Glucose 6-phosphate. alpha-D-Glucose 6-phosphate <=> D-Fructose 6-phosphate (R13199, EC 5.3.1.9). Catalysed by glucose-6-phosphate isomerase: JM49_04990.
10) alpha-D-Glucose 6-phosphate <=> beta-D-Glucose 6-phosphate (R02739, EC 5.1.3.15, 5.3.1.9). Catalysed by glucose-6-phosphate 1-epimerase: JM49_00710; glucose-6-phosphate isomerase: JM49_04990.

## Lysine degradation, bacteria, L-lysine => glutarate => succinate/acetyl-CoA (module M00957, complete in this genome)
1) L-Lysine <=> 5-Aminopentanamide. L-Lysine + Oxygen <=> 5-Aminopentanamide + CO2 + H2O (R00449, EC 1.13.12.2). Catalysed by lysine 2-monooxygenase: JM49_03030, JM49_18715.
2) 5-Aminopentanamide <=> 5-Aminopentanoate. 5-Aminopentanamide + H2O <=> 5-Aminopentanoate + Ammonia (R02273, EC 3.5.1.30). Catalysed by 5-aminopentanamidase: JM49_03025.
3) 5-Aminopentanoate <=> 5-Oxopentanoate. 5-Aminopentanoate + 2-Oxoglutarate <=> 5-Oxopentanoate + L-Glutamate (R02274, EC 2.6.1.48). Catalysed by 4-aminobutyrate aminotransferase / (S)-3-amino-2-methylpropionate transaminase / 5-aminovalerate transaminase: JM49_06785; 5-aminovalerate/4-aminobutyrate aminotransferase: JM49_29495.
4) 5-Oxopentanoate <=> Glutarate. 5-Oxopentanoate + NAD+ + H2O <=> Glutarate + NADH + H+ (R02401, EC 1.2.1.20). Catalysed by succinate-semialdehyde dehydrogenase / glutarate-semialdehyde dehydrogenase: gabD (JM49_29500).
5) Glutarate + 2-Oxoglutarate <=> (S)-2-Hydroxyglutarate + Succinate. Reaction R12216. No gene is listed for this step.
6) (S)-2-Hydroxyglutarate <=> 2-Oxoglutarate. (S)-2-Hydroxyglutarate + Quinone <=> 2-Oxoglutarate + Hydroquinone (R12217, EC 1.1.5.13). Catalysed by (S)-2-hydroxyglutarate dehydrogenase: JM49_16740.
7) From the product of step 4: Glutarate <=> Glutaryl-CoA. Glutarate + Succinyl-CoA <=> Glutaryl-CoA + Succinate (R13035, EC 2.8.3.-). Catalysed by glutaryl-CoA transferase: JM49_29955.
8) Glutaryl-CoA <=> Crotonoyl-CoA. Glutaryl-CoA + Electron-transferring flavoprotein <=> Crotonoyl-CoA + Reduced electron-transferring flavoprotein + CO2 (R02488, EC 1.3.8.6). Catalysed by glutaryl-CoA dehydrogenase: JM49_29960.
9) Crotonoyl-CoA <=> (S)-3-Hydroxybutanoyl-CoA. (S)-3-Hydroxybutanoyl-CoA <=> Crotonoyl-CoA + H2O (R03026, EC 4.2.1.17). Catalysed by enoyl-CoA hydratase: JM49_15665; 3-hydroxyacyl-CoA dehydrogenase / enoyl-CoA hydratase / 3-hydroxybutyryl-CoA epimerase: JM49_21060; 3-hydroxyacyl-CoA dehydrogenase / enoyl-CoA hydratase / 3-hydroxybutyryl-CoA epimerase / enoyl-CoA isomerase: fadB (JM49_20500).
10) (S)-3-Hydroxybutanoyl-CoA <=> Acetoacetyl-CoA. (S)-3-Hydroxybutanoyl-CoA + NAD+ <=> Acetoacetyl-CoA + NADH + H+ (R01975, EC 1.1.1.35). Catalysed by 3-hydroxyacyl-CoA dehydrogenase / enoyl-CoA hydratase / 3-hydroxybutyryl-CoA epimerase: JM49_21060; 3-hydroxyacyl-CoA dehydrogenase / enoyl-CoA hydratase / 3-hydroxybutyryl-CoA epimerase / enoyl-CoA isomerase: fadB; 3-hydroxyacyl-CoA dehydrogenase: JM49_15355.
11) Acetoacetyl-CoA <=> Acetyl-CoA. 2 Acetyl-CoA <=> CoA + Acetoacetyl-CoA (R00238, EC 2.3.1.16, 2.3.1.9). Catalysed by acetyl-CoA C-acetyltransferase: JM49_04975, JM49_15675, JM49_19220, JM49_21065, JM49_26870; acetyl-CoA acyltransferase: JM49_09220, JM49_10575, fadA (JM49_20495).

## Benzoate degradation, benzoate => catechol / methylbenzoate => methylcatechol (module M00551, complete in this genome)
1) Benzoate <=> (1R,6S)-1,6-Dihydroxycyclohexa-2,4-diene-1-carboxylate. Benzoate + NADH + H+ + Oxygen <=> (1R,6S)-1,6-Dihydroxycyclohexa-2,4-diene-1-carboxylate + NAD+ (R05621, EC 1.14.12.10). Catalysed by benzoate/toluate 1,2-dioxygenase subunit alpha: JM49_10810; benzoate/toluate 1,2-dioxygenase subunit beta: JM49_10815; benzoate/toluate 1,2-dioxygenase reductase component: JM49_10820.
2) (1R,6S)-1,6-Dihydroxycyclohexa-2,4-diene-1-carboxylate <=> Catechol. (1R,6S)-1,6-Dihydroxycyclohexa-2,4-diene-1-carboxylate + NAD+ <=> Catechol + NADH + CO2 + H+ (R00813, EC 1.3.1.25). Catalysed by dihydroxycyclohexadiene carboxylate dehydrogenase: benD (JM49_10825).
3) New starting compound: Toluate <=> cis-1,2-Dihydroxy-4-methylcyclohexa-3,5-diene-1-carboxylate. Toluate + Oxygen + NADH + H+ <=> cis-1,2-Dihydroxy-4-methylcyclohexa-3,5-diene-1-carboxylate + NAD+ (R05290, EC 1.14.12.-). Catalysed by benzoate/toluate 1,2-dioxygenase subunit alpha: JM49_10810; benzoate/toluate 1,2-dioxygenase subunit beta: JM49_10815; benzoate/toluate 1,2-dioxygenase reductase component: JM49_10820.
4) cis-1,2-Dihydroxy-4-methylcyclohexa-3,5-diene-1-carboxylate <=> 4-Methylcatechol. cis-1,2-Dihydroxy-4-methylcyclohexa-3,5-diene-1-carboxylate + NAD+ <=> 4-Methylcatechol + CO2 + NADH + H+ (R05292, EC 1.3.1.67). Catalysed by dihydroxycyclohexadiene carboxylate dehydrogenase: benD.
5) New starting compound: o-Toluate <=> 1,2-Dihydroxy-6-methylcyclohexa-3,5-dienecarboxylate. o-Toluate + Oxygen + NADH + H+ <=> 1,2-Dihydroxy-6-methylcyclohexa-3,5-dienecarboxylate + NAD+ (R05428, EC 1.14.12.-). Catalysed by benzoate/toluate 1,2-dioxygenase subunit alpha: JM49_10810; benzoate/toluate 1,2-dioxygenase subunit beta: JM49_10815; benzoate/toluate 1,2-dioxygenase reductase component: JM49_10820.
6) 1,2-Dihydroxy-6-methylcyclohexa-3,5-dienecarboxylate <=> 2,3-Dihydroxytoluene. 1,2-Dihydroxy-6-methylcyclohexa-3,5-dienecarboxylate + NAD+ <=> 2,3-Dihydroxytoluene + NADH + CO2 + H+ (R05314, EC 1.3.1.68). Catalysed by dihydroxycyclohexadiene carboxylate dehydrogenase: benD.
7) New starting compound: m-Methylbenzoate <=> 1,6-Dihydroxy-5-methylcyclohexa-2,4-dienecarboxylate. m-Methylbenzoate + NADH + Oxygen + H+ <=> 1,6-Dihydroxy-5-methylcyclohexa-2,4-dienecarboxylate + NAD+ (R05665, EC 1.14.12.-). Catalysed by benzoate/toluate 1,2-dioxygenase subunit alpha: JM49_10810; benzoate/toluate 1,2-dioxygenase subunit beta: JM49_10815; benzoate/toluate 1,2-dioxygenase reductase component: JM49_10820.
8) 1,6-Dihydroxy-5-methylcyclohexa-2,4-dienecarboxylate <=> 2,3-Dihydroxytoluene. 1,6-Dihydroxy-5-methylcyclohexa-2,4-dienecarboxylate + NAD+ <=> 2,3-Dihydroxytoluene + CO2 + NADH + H+ (R05309, EC 1.3.1.-). Catalysed by dihydroxycyclohexadiene carboxylate dehydrogenase: benD.

## Methylcitrate cycle (module M00982, complete in this genome)
1) Oxaloacetate + Propanoyl-CoA <=> 2-Methylcitrate. 2-Methylcitrate + CoA <=> Propanoyl-CoA + Oxaloacetate + H2O (R00931, EC 2.3.3.5). Catalysed by 2-methylcitrate synthase: JM49_20910.
2) 2-Methylcitrate <=> 2-Methyl-trans-aconitate. 2-Methylcitrate <=> 2-Methyl-trans-aconitate + H2O (R11263, EC 4.2.1.117). Catalysed by 2-methylcitrate dehydratase (2-methyl-trans-aconitate forming): JM49_20905.
3) 2-Methyl-trans-aconitate <=> (Z)-But-2-ene-1,2,3-tricarboxylate (R11264, EC 5.3.3.-). Catalysed by 2-methylaconitate isomerase: JM49_20900.
  Alternative to steps 2-3: 2-Methylcitrate <=> (Z)-But-2-ene-1,2,3-tricarboxylate. 2-Methylcitrate <=> (Z)-But-2-ene-1,2,3-tricarboxylate + H2O (R04424, EC 4.2.1.79). Catalysed by 2-methylcitrate dehydratase: prpD (JM49_20895).
4) (Z)-But-2-ene-1,2,3-tricarboxylate <=> (2S,3R)-3-Hydroxybutane-1,2,3-tricarboxylate. (2S,3R)-3-Hydroxybutane-1,2,3-tricarboxylate <=> (Z)-But-2-ene-1,2,3-tricarboxylate + H2O (R04425, EC 4.2.1.99). Catalysed by aconitate hydratase 2 / 2-methylisocitrate dehydratase: JM49_17785; aconitate hydratase A / 2-methylisocitrate dehydratase: JM49_20560.
5) (2S,3R)-3-Hydroxybutane-1,2,3-tricarboxylate <=> Succinate. (2S,3R)-3-Hydroxybutane-1,2,3-tricarboxylate <=> Pyruvate + Succinate (R00409, EC 4.1.3.30). Catalysed by isocitrate/methylisocitrate lyase: JM49_11690; methylisocitrate lyase: prpB (JM49_20915).
6) Succinate <=> Fumarate. Quinone + Succinate <=> Hydroquinone + Fumarate (R02164, EC 1.3.5.1). Catalysed by succinate dehydrogenase flavoprotein subunit: sdhA (JM49_21720); succinate dehydrogenase iron-sulfur subunit: sdhB (JM49_21715); succinate dehydrogenase cytochrome b subunit: JM49_21730; succinate dehydrogenase membrane anchor subunit: JM49_21725.
7) Fumarate <=> (S)-Malate. (S)-Malate <=> Fumarate + H2O (R01082, EC 4.2.1.2). Catalysed by fumarate hydratase, class I: JM49_07220; fumarate hydratase, class II: JM49_09230, aspA (JM49_25745).
8) (S)-Malate <=> Oxaloacetate. (S)-Malate + Quinone <=> Oxaloacetate + Hydroquinone (R00361, EC 1.1.5.4). Catalysed by malate dehydrogenase (quinone): JM49_05670, JM49_11885.

## Homoprotocatechuate degradation, homoprotocatechuate => 2-oxohept-3-enedioate (module M00533, complete in this genome)
1) 3,4-Dihydroxyphenylacetate <=> 2-Hydroxy-5-carboxymethylmuconate semialdehyde. 3,4-Dihydroxyphenylacetate + Oxygen <=> 2-Hydroxy-5-carboxymethylmuconate semialdehyde (R03303, EC 1.13.11.15). Catalysed by 3,4-dihydroxyphenylacetate 2,3-dioxygenase: JM49_13990.
2) 2-Hydroxy-5-carboxymethylmuconate semialdehyde <=> 5-Carboxymethyl-2-hydroxymuconate. 2-Hydroxy-5-carboxymethylmuconate semialdehyde + NAD+ + H2O <=> 5-Carboxymethyl-2-hydroxymuconate + NADH + H+ (R04418, EC 1.2.1.60). Catalysed by 5-carboxymethyl-2-hydroxymuconic-semialdehyde dehydrogenase: JM49_13995.
3) 5-Carboxymethyl-2-hydroxymuconate <=> 5-Carboxy-2-oxohept-3-enedioate (R04379, EC 5.3.3.10). Catalysed by 5-carboxymethyl-2-hydroxymuconate isomerase: JM49_13985, JM49_22990.
4) 5-Carboxy-2-oxohept-3-enedioate <=> 2-Hydroxyhepta-2,4-dienedioate. 5-Carboxy-2-oxohept-3-enedioate <=> 2-Hydroxyhepta-2,4-dienedioate + CO2 (R04380, EC 4.1.1.68). Catalysed by 5-oxopent-3-ene-1,2,5-tricarboxylate decarboxylase / 2-hydroxyhepta-2,4-diene-1,7-dioate isomerase: JM49_14000, JM49_14005.
5) 2-Hydroxyhepta-2,4-dienedioate <=> 2-Oxohept-3-enedioate. 2-Oxohept-3-enedioate <=> 2-Hydroxyhepta-2,4-dienedioate (R04134, EC 5.3.3.-). Catalysed by 5-oxopent-3-ene-1,2,5-tricarboxylate decarboxylase / 2-hydroxyhepta-2,4-diene-1,7-dioate isomerase: JM49_14000, JM49_14005.

## Entner-Doudoroff pathway, glucose-6P => glyceraldehyde-3P + pyruvate (module M00008, complete in this genome)
1) beta-D-Glucose 6-phosphate <=> D-Glucono-1,5-lactone 6-phosphate. Reaction R02736 (JM49_07865, JM49_16090), as in step 1 of module M00004.
2) D-Glucono-1,5-lactone 6-phosphate <=> 6-Phospho-D-gluconate. Reaction R02035 (JM49_07870, JM49_16835), as in step 2 of module M00004.
3) 6-Phospho-D-gluconate <=> 2-Dehydro-3-deoxy-6-phospho-D-gluconate. 6-Phospho-D-gluconate <=> 2-Dehydro-3-deoxy-6-phospho-D-gluconate + H2O (R02036, EC 4.2.1.12). Catalysed by phosphogluconate dehydratase: JM49_07805.
4) 2-Dehydro-3-deoxy-6-phospho-D-gluconate <=> D-Glyceraldehyde 3-phosphate + Pyruvate (R05605, EC 4.1.2.14). Catalysed by 2-dehydro-3-deoxyphosphogluconate aldolase / (4S)-4-hydroxy-2-oxoglutarate aldolase: JM49_07875.

## Assimilatory sulfate reduction, sulfate => H2S (module M00176, complete in this genome)
1) Sulfate <=> Adenylyl sulfate. ATP + Sulfate <=> Diphosphate + Adenylyl sulfate (R00529, EC 2.7.7.4). Catalysed by bifunctional enzyme CysN/CysC: JM49_25610; sulfate adenylyltransferase subunit 2: JM49_25615.
2) Adenylyl sulfate <=> 3'-Phosphoadenylyl sulfate. ATP + Adenylyl sulfate <=> ADP + 3'-Phosphoadenylyl sulfate (R00509, EC 2.7.1.25). Catalysed by adenylylsulfate kinase: JM49_27735, JM49_29725; bifunctional enzyme CysN/CysC: JM49_25610.
3) 3'-Phosphoadenylyl sulfate <=> Sulfite. Thioredoxin + 3'-Phosphoadenylyl sulfate <=> Thioredoxin disulfide + Sulfite + Adenosine 3',5'-bisphosphate (R02021, EC 1.8.4.8). Catalysed by phosphoadenosine phosphosulfate reductase: JM49_20950.
4) Sulfite <=> Hydrogen sulfide. Hydrogen sulfide + 3 NADP+ + 3 H2O <=> Sulfite + 3 NADPH + 3 H+ (R00858, EC 1.8.1.2). Catalysed by sulfite reductase (NADPH) flavoprotein alpha-component: JM49_19160, JM49_26000; sulfite reductase (NADPH) hemoprotein beta-component: JM49_12295, JM49_16470.

## Catechol ortho-cleavage, catechol => 3-oxoadipate (module M00568, complete in this genome)
1) Catechol <=> cis,cis-Muconate. Catechol + Oxygen <=> cis,cis-Muconate (R00817, EC 1.13.11.1). Catalysed by catechol 1,2-dioxygenase: JM49_10800.
2) cis,cis-Muconate <=> (S)-5-Oxo-2,5-dihydrofuran-2-acetate (R06989, EC 5.5.1.1). Catalysed by muconate cycloisomerase: JM49_10790.
3) (S)-5-Oxo-2,5-dihydrofuran-2-acetate <=> 2-Oxo-2,3-dihydrofuran-5-acetate (R06990, EC 5.3.3.4). Catalysed by muconolactone D-isomerase: JM49_10795.
4) 2-Oxo-2,3-dihydrofuran-5-acetate <=> 3-Oxoadipate. 2-Oxo-2,3-dihydrofuran-5-acetate + H2O <=> 3-Oxoadipate (R02991, EC 3.1.1.24). Catalysed by 3-oxoadipate enol-lactonase: JM49_22680, JM49_23565.

## Assimilatory nitrate reduction, nitrate => ammonia (module M00531, complete in this genome)
1) Nitrate <=> Nitrite. Nitrite + Acceptor + H2O <=> Nitrate + Reduced acceptor (R00798, EC 1.7.99.-). Catalysed by assimilatory nitrate reductase catalytic subunit: JM49_20840.
2) Nitrite <=> Ammonia. Ammonia + 3 NAD+ + 2 H2O <=> Nitrite + 3 NADH + 3 H+ (R00787, EC 1.7.1.15, 1.7.1.4). Catalysed by nitrite reductase (NADH) large subunit: JM49_14905; nitrite reductase (NADH) small subunit: JM49_14910; nitrite reductase [NAD(P)H] small subunit: JM49_20835; nitrite reductase [NAD(P)H] large subunit: JM49_20830. Alternatively: Ammonia + 3 NADP+ + 2 H2O <=> Nitrite + 3 NADPH + 3 H+ (R00789, EC 1.7.1.4). Catalysed by nitrite reductase [NAD(P)H] small subunit: JM49_20835; nitrite reductase [NAD(P)H] large subunit: JM49_20830.

## Anthranilate degradation, anthranilate => catechol (module M00637, complete in this genome)
1) Anthranilate <=> Catechol. Anthranilate + Oxygen + NADH + H+ <=> Catechol + Ammonia + CO2 + NAD+ (R00823, EC 1.14.12.1). Catalysed by anthranilate 1,2-dioxygenase (deaminating, decarboxylating) large subunit: JM49_26515; anthranilate 1,2-dioxygenase (deaminating, decarboxylating) small subunit: JM49_26520; anthranilate 1,2-dioxygenase reductase component: antC (JM49_26525). Alternatively: Anthranilate + Oxygen + NADPH + H+ <=> Catechol + Ammonia + CO2 + NADP+ (R00825, EC 1.14.12.1). Catalysed by anthranilate 1,2-dioxygenase (deaminating, decarboxylating) large subunit: JM49_26515; anthranilate 1,2-dioxygenase (deaminating, decarboxylating) small subunit: JM49_26520; anthranilate 1,2-dioxygenase reductase component: antC.

## Reductive pentose phosphate cycle (Calvin cycle) (module M00165, partly present)
1) CO2 + D-Ribulose 1,5-bisphosphate <=> 3-Phospho-D-glycerate. Reaction R00024. No gene is listed for this step.
2) 3-Phospho-D-glycerate <=> 3-Phospho-D-glyceroyl phosphate. ATP + 3-Phospho-D-glycerate <=> ADP + 3-Phospho-D-glyceroyl phosphate (R01512, EC 2.7.2.3). Catalysed by phosphoglycerate kinase: JM49_02460.
3) 3-Phospho-D-glyceroyl phosphate <=> D-Glyceraldehyde 3-phosphate. D-Glyceraldehyde 3-phosphate + Orthophosphate + NAD+ <=> 3-Phospho-D-glyceroyl phosphate + NADH + H+ (R01061, EC 1.2.1.12). Catalysed by glyceraldehyde 3-phosphate dehydrogenase (phosphorylating): gapA (JM49_07800), JM49_20430.
4) D-Glyceraldehyde 3-phosphate <=> Glycerone phosphate (R01015, EC 5.3.1.1). Catalysed by triosephosphate isomerase (TIM): JM49_26125.
5) D-Glyceraldehyde 3-phosphate + Glycerone phosphate <=> D-Fructose 1,6-bisphosphate. D-Fructose 1,6-bisphosphate <=> Glycerone phosphate + D-Glyceraldehyde 3-phosphate (R01068, EC 4.1.2.13). Catalysed by fructose-bisphosphate aldolase, class II: JM49_02475.
6) D-Fructose 1,6-bisphosphate <=> D-Fructose 6-phosphate. D-Fructose 1,6-bisphosphate + H2O <=> D-Fructose 6-phosphate + Orthophosphate (R00762, EC 3.1.3.11). Catalysed by fructose-1,6-bisphosphatase I: JM49_28385.
7) D-Fructose 6-phosphate + D-Glyceraldehyde 3-phosphate <=> D-Erythrose 4-phosphate + D-Xylulose 5-phosphate. Reaction R01067 (JM49_02450), as in step 8 of module M00004.
8) D-Erythrose 4-phosphate + Glycerone phosphate <=> Sedoheptulose 1,7-bisphosphate. Sedoheptulose 1,7-bisphosphate <=> Glycerone phosphate + D-Erythrose 4-phosphate (R01829, EC 4.1.2.13). Catalysed by fructose-bisphosphate aldolase, class II: JM49_02475.
9) From the product of step 7: D-Erythrose 4-phosphate + D-Fructose 6-phosphate <=> Sedoheptulose 7-phosphate + D-Glyceraldehyde 3-phosphate. Reaction R08575 (JM49_20335), as in step 7 of module M00004.
10) From the product of step 8: Sedoheptulose 1,7-bisphosphate <=> Sedoheptulose 7-phosphate. Reaction R01845. No gene is listed for this step.
11) Sedoheptulose 7-phosphate + D-Glyceraldehyde 3-phosphate <=> D-Ribose 5-phosphate + D-Xylulose 5-phosphate. Reaction R01641 (JM49_02450), as in step 6 of module M00004.
12) D-Ribose 5-phosphate <=> D-Ribulose 5-phosphate. Reaction R01056 (JM49_01830), as in step 5 of module M00004.
13) From the product of step 11: D-Xylulose 5-phosphate <=> D-Ribulose 5-phosphate. Reaction R01529 (JM49_03205), as in step 4 of module M00004.
14) D-Ribulose 5-phosphate <=> D-Ribulose 1,5-bisphosphate. Reaction R01523. No gene is listed for this step.

## Reductive citrate cycle (Arnon-Buchanan cycle) (module M00173, partly present)
1) Acetyl-CoA <=> Pyruvate. Reaction R01196 or R10866. No gene is listed for this step.
2) Pyruvate <=> Phosphoenolpyruvate. ATP + Pyruvate + H2O <=> AMP + Phosphoenolpyruvate + Orthophosphate (R00199, EC 2.7.9.2). Catalysed by pyruvate, water dikinase: JM49_20885.
3) Phosphoenolpyruvate <=> Oxaloacetate. Orthophosphate + Oxaloacetate <=> H2O + Phosphoenolpyruvate + CO2 (R00345, EC 4.1.1.31). Catalysed by phosphoenolpyruvate carboxylase: JM49_24580.
  Alternative to steps 2-3: Pyruvate <=> Oxaloacetate. ATP + Pyruvate + HCO3- <=> ADP + Orthophosphate + Oxaloacetate (R00344, EC 6.4.1.1). Catalysed by pyruvate carboxylase subunit A: JM49_00570; pyruvate carboxylase subunit B: JM49_00575.
4) Oxaloacetate <=> (S)-Malate. Reaction R00342. No gene is listed for this step.
5) (S)-Malate <=> Fumarate. Reaction R01082 (JM49_07220, JM49_09230, aspA), as in step 7 of module M00982.
6) Fumarate <=> Succinate. Reaction R02164 (sdhA, sdhB, JM49_21730, JM49_21725), as in step 6 of module M00982.
7) Succinate <=> Succinyl-CoA. ATP + Succinate + CoA <=> ADP + Orthophosphate + Succinyl-CoA (R00405, EC 6.2.1.5). Catalysed by succinyl-CoA synthetase alpha subunit: JM49_21690; succinyl-CoA synthetase beta subunit: sucC (JM49_21695).
8) Succinyl-CoA <=> 2-Oxoglutarate. Reaction R01197. No gene is listed for this step.
9) 2-Oxoglutarate <=> Isocitrate. Isocitrate + NADP+ <=> 2-Oxoglutarate + CO2 + NADPH + H+ (R00267, EC 1.1.1.42). Catalysed by isocitrate dehydrogenase: JM49_11740, JM49_11750.
10) Isocitrate <=> cis-Aconitate. Isocitrate <=> cis-Aconitate + H2O (R01900, EC 4.2.1.3). Catalysed by aconitate hydratase 2 / 2-methylisocitrate dehydratase: JM49_17785; aconitate hydratase A / 2-methylisocitrate dehydratase: JM49_20560.
11) cis-Aconitate <=> Citrate. Citrate <=> cis-Aconitate + H2O (R01325, EC 4.2.1.3). Catalysed by aconitate hydratase 2 / 2-methylisocitrate dehydratase: JM49_17785; aconitate hydratase A / 2-methylisocitrate dehydratase: JM49_20560.
12) Citrate <=> (3S)-Citryl-CoA. Reaction R01322. No gene is listed for this step.
13) (3S)-Citryl-CoA <=> Oxaloacetate + Acetyl-CoA. Reaction R00354. No gene is listed for this step.

## Lysine degradation, bacteria, L-lysine => D-lysine => succinate (module M00960, partly present)
1) L-Lysine <=> D-Lysine (R00460, EC 5.1.1.10). Catalysed by amino-acid racemase: JM49_16505.
2) D-Lysine <=> 6-Amino-2-oxohexanoate. Reaction R13034. No gene is listed for this step.
3) 6-Amino-2-oxohexanoate => Delta1-Piperideine-2-carboxylate. 6-Amino-2-oxohexanoate <=> Delta1-Piperideine-2-carboxylate + H2O (R04175). Non-enzymatic.
4) Delta1-Piperideine-2-carboxylate <=> L-Pipecolate. L-Pipecolate + NADP+ <=> Delta1-Piperideine-2-carboxylate + NADPH + H+ (R02203, EC 1.5.1.21). Catalysed by delta1-piperideine-2-carboxylate reductase: JM49_16210, JM49_23270.
5) L-Pipecolate <=> (S)-2,3,4,5-Tetrahydropyridine-2-carboxylate. (S)-2,3,4,5-Tetrahydropyridine-2-carboxylate <=> L-Pipecolate (R08414). Catalysed by L-pipecolate oxidase: JM49_27390.
6) (S)-2,3,4,5-Tetrahydropyridine-2-carboxylate => L-2-Aminoadipate 6-semialdehyde. Reaction R02317. No gene is listed for this step.
7) L-2-Aminoadipate 6-semialdehyde <=> L-2-Aminoadipate (R13037). Catalysed by L-aminoadipate-semialdehyde dehydrogenase: JM49_27395.
8) L-2-Aminoadipate <=> 2-Oxoadipate. L-2-Aminoadipate + 2-Oxoglutarate <=> 2-Oxoadipate + L-Glutamate (R01939, EC 2.6.1.39). Catalysed by 2-aminoadipate transaminase: JM49_06290.
9) 2-Oxoadipate <=> (R)-2-Hydroxyglutarate. 2-Oxoadipate + Oxygen <=> (R)-2-Hydroxyglutarate + CO2 (R13011, EC 1.13.11.93). Catalysed by 2-oxoadipate dioxygenase/decarboxylase: JM49_19660.
10) (R)-2-Hydroxyglutarate <=> 2-Oxoglutarate (R13036, EC 1.1.-.-). Catalysed by (R)-2-hydroxyglutarate dehydrogenase: JM49_14960.
11) 2-Oxoglutarate <=> Succinate. Reaction R12216. No gene is listed for this step.

## Formaldehyde assimilation, serine pathway (module M00346, partly present)
1) Glycine <=> L-Serine. 5,10-Methylenetetrahydrofolate + Glycine + H2O <=> Tetrahydrofolate + L-Serine (R00945, EC 2.1.2.1). Catalysed by glycine hydroxymethyltransferase: glyA (JM49_02755), glyA (JM49_04570), glyA (JM49_06190).
2) L-Serine <=> Hydroxypyruvate. Reaction R00588. No gene is listed for this step.
3) Hydroxypyruvate <=> D-Glycerate. D-Glycerate + NAD+ <=> Hydroxypyruvate + NADH + H+ (R01388, EC 1.1.1.29, 1.1.1.81). Catalysed by glycerate dehydrogenase: JM49_05735; glyoxylate/hydroxypyruvate/2-ketogluconate reductase: JM49_25305; glyoxylate/hydroxypyruvate reductase: JM49_10210.
4) D-Glycerate <=> 2-Phospho-D-glycerate. D-Glycerate + ATP <=> 2-Phospho-D-glycerate + ADP (R08572, EC 2.7.1.165). Catalysed by glycerate 2-kinase: JM49_13965; glycerate 2-kinase: JM49_21875.
5) 2-Phospho-D-glycerate <=> Phosphoenolpyruvate. 2-Phospho-D-glycerate <=> Phosphoenolpyruvate + H2O (R00658, EC 4.2.1.11). Catalysed by enolase 1/2/3: eno (JM49_24325).
6) Phosphoenolpyruvate <=> Oxaloacetate. Reaction R00345 (JM49_24580), as in step 3 of module M00173.
7) Oxaloacetate <=> (S)-Malate. Reaction R00342. No gene is listed for this step.
8) (S)-Malate <=> L-Malyl-CoA. Reaction R01256. No gene is listed for this step.
9) L-Malyl-CoA <=> Glyoxylate. Reaction R00473. No gene is listed for this step.
10) Glyoxylate <=> Glycine. Reaction R00588. No gene is listed for this step.

## Ectoine biosynthesis, aspartate => ectoine (module M00033, partly present)
1) L-Aspartate <=> 4-Phospho-L-aspartate. ATP + L-Aspartate <=> ADP + 4-Phospho-L-aspartate (R00480, EC 2.7.2.4). Catalysed by aspartate kinase: JM49_08330.
2) 4-Phospho-L-aspartate <=> L-Aspartate 4-semialdehyde. L-Aspartate 4-semialdehyde + Orthophosphate + NADP+ <=> 4-Phospho-L-aspartate + NADPH + H+ (R02291, EC 1.2.1.11). Catalysed by aspartate-semialdehyde dehydrogenase: JM49_20155.
3) L-Aspartate 4-semialdehyde <=> L-2,4-Diaminobutanoate. L-Glutamate + L-Aspartate 4-semialdehyde <=> 2-Oxoglutarate + L-2,4-Diaminobutanoate (R06977, EC 2.6.1.76). Catalysed by diaminobutyrate-2-oxoglutarate transaminase: JM49_10025, JM49_14840.
4) L-2,4-Diaminobutanoate <=> N(gamma)-Acetyldiaminobutyrate. Reaction R06978. No gene is listed for this step.
5) N(gamma)-Acetyldiaminobutyrate <=> Ectoine. Reaction R06979. No gene is listed for this step.
